Organism: Escherichia coli
Category: Metabolite Pathway / Metabolic

Description:
Phospholipids are membrane components in E. coli. The major phospholipids of E. coli are phosphatidylethanolamine, phosphatidylglycerol, and cardiolipin. All phospholipids contain sn-glycerol-3-phosphate esterified with fatty acids at the sn-1 and sn-2 positions. The reaction starts from a glycerone phosphate (dihydroxyacetone phosphate) produced in glycolysis. The glycerone phosphate is transformed into an sn-glycerol 3-phosphate (glycerol 3 phosphate) by NADPH-driven glycerol-3-phosphate dehydrogenase. sn-Glycerol 3-phosphate is transformed to a 1-acyl-sn-glycerol 3-phosphate (lysophosphatidic acid). This can be achieved by an sn-glycerol-3-phosphate acyltransferase that interacts either with a long-chain acyl-CoA or with an acyl-[acp]. The 1-acyl-sn-glycerol 3-phosphate is transformed into a 1,2-diacyl-sn-glycerol 3-phosphate (phosphatidic acid) through a 1-acylglycerol-3-phosphate O-acyltransferase. This compound is then converted into a CPD-diacylglycerol through a CTP phosphatidate cytididyltransferase. CPD-diacylglycerol can be transformed either into an L-1-phosphatidylserine or an L-1-phosphatidylglycerol-phosphate through a phosphatidylserine synthase or a phosphatidylglycerophosphate synthase, respectively. The L-1-phosphatidylserine transforms into L-1-phosphatidylethanolamine through a phosphatidylserine decarboxylase. On the other hand, L-1-phosphatidylglycerol-phosphate gets transformed into an L-1-phosphatidyl-glycerol through a phosphatidylglycerophosphatase. These 2 products combine to produce a cardiolipin and an ethanolamine. The L-1 phosphatidyl-glycerol can also interact with cardiolipin synthase resulting in a glycerol and a cardiolipin.

Reactions and transport:
1. Dihydroxyacetone phosphate + Hydrogen Ion + NADPH => NADP + Glycerol 3-phosphate; catalyst: glycerol-3-phosphate dehydrogenase (aerobic) (gpsA); EC 1.1.1.94
2. Acyl carrier protein (acpP) + Glycerol 3-phosphate => Acyl carrier protein (acpP) + LPA(18:1(9Z)/0:0); catalyst: Glycerol-3-phosphate acyltransferase (plsB)
3. LPA(18:1(9Z)/0:0) + Stearoyl-CoA => Coenzyme A + DG(19:1(9Z)/18:1(9Z)/0:0); catalyst: 1-acyl-sn-glycerol-3-phosphate acyltransferase (plsC)
4. Cytidine triphosphate + Hydrogen Ion + DG(19:1(9Z)/18:1(9Z)/0:0) => CDP-DG(19:1(9Z)/18:1(9Z)) + Pyrophosphate; catalyst: Phosphatidate cytidylyltransferase (cdsA)
5. CDP-DG(19:1(9Z)/18:1(9Z)) + Glycerol 3-phosphate => Cytidine monophosphate + Hydrogen Ion + PGP(18:1(9Z)/18:1(9Z)); catalyst: CDP-diacylglycerol--glycerol-3-phosphate 3-phosphatidyltransferase (pgsA)
6. CDP-DG(19:1(9Z)/18:1(9Z)) + L-Serine => Cytidine monophosphate + Hydrogen Ion + PS(19:iso/18:1(9Z)); catalyst: CDP-diacylglycerol--serine O-phosphatidyltransferase (pssA)
7. Acyl carrier protein (acpP) + LPA(18:1(9Z)/0:0) => Acyl carrier protein (acpP) + DG(19:1(9Z)/18:1(9Z)/0:0); catalyst: 1-acyl-sn-glycerol-3-phosphate acyltransferase (plsC)
8. Octadecenoyl-CoA (N-C18:1CoA) + Glycerol 3-phosphate => Coenzyme A + LPA(18:1(9Z)/0:0); catalyst: Glycerol-3-phosphate acyltransferase (plsB)
9. Water + PGP(16:0/18:1(9Z)) => PG(16:0/18:1(9Z)) + Phosphate; catalyst: phosphatidylglycerophosphatase (pgpB, pgpA)
10. Hydrogen Ion + PS(19:0cycv8c/19:iso) => Carbon dioxide + PE(19:0cycv8c/19:iso); catalyst: Phosphatidylserine decarboxylase proenzyme (psd)
11. PG(16:0/18:1(9Z)) + PE(19:0cycv8c/19:iso) => Ethanolamine + CL(19:0cycv8c/16:0/18:1(9Z)/19:0cycv8c); catalyst: cardiolipin synthase c (clsC)

Linked pathways:
glycolysis and pyruvate dehydrogenase (SMP00807)

Proteins:
1-acyl-sn-glycerol-3-phosphate acyltransferase (plsC, P26647); Glycerol-3-phosphate dehydrogenase [NAD(P)+] (gpsA, P0A6S7); Phosphatidylglycerophosphatase A (pgpA, P18200); CDP-diacylglycerol--serine O-phosphatidyltransferase (pssA, P23830); Acyl carrier protein (acpP, P0A6A8); Glycerol-3-phosphate acyltransferase (plsB, P0A7A7); CDP-diacylglycerol--glycerol-3-phosphate 3-phosphatidyltransferase (pgsA, P0ABF8); cardiolipin synthase c (clsC, P75919); Phosphatidate cytidylyltransferase (cdsA, P0ABG1); Phosphatidylserine decarboxylase proenzyme (psd, P0A8K1); Phosphatidylglycerophosphatase B (pgpB, P0A924)

Metabolites:
CDP-DG(19:1(9Z)/18:1(9Z)); CL(19:0cycv8c/16:0/18:1(9Z)/19:0cycv8c); Carbon dioxide; Coenzyme A; Cytidine monophosphate; Cytidine triphosphate; DG(19:1(9Z)/18:1(9Z)/0:0); Dihydroxyacetone phosphate; Ethanolamine; Glycerol 3-phosphate; Hydrogen Ion; L-Serine; LPA(18:1(9Z)/0:0); NADP; NADPH; Octadecenoyl-CoA (N-C18:1CoA); PE(19:0cycv8c/19:iso); PG(16:0/18:1(9Z)); PGP(16:0/18:1(9Z)); PGP(18:1(9Z)/18:1(9Z)); PS(19:0cycv8c/19:iso); PS(19:iso/18:1(9Z)); Phosphate; Pyrophosphate; Stearoyl-CoA; Water

References:
PMID 26443744, PMID 8041620, PMID 9278503, PMID 16738553, PMID 10074094, PMID 6251087, PMID 6997313, PMID 1557036, PMID 2995358, PMID 2002065, PMID 9205837, PMID 3042771, PMID 7610040, PMID 3003065, PMID 8195097, PMID 9097040, PMID 2846511, PMID 8940025

Pathway: Phospholipid Biosynthesis CL(19:0cycw7/16:0/18:1(9Z)/19:0cycw7) (SMP0001350, PW001334)